Polyprenyl Metabolism in an organism or community that the file does not name
Subsystem of SRR9222438.asm1 (Gibbons-Lab/2021_microbiome_course_data), a genome-scale metabolic model of an organism or community that the file does not name. It holds 6 reactions and 2 genes.
The model file names no subsystems; reactions are grouped by the subsystem or pathway that their identifiers have in BiGG, VMH, KEGG or MetaCyc, so a group may be only a fragment of its pathway.

1. HMEDS
   2-C-methyl-D-erythritol 2,4-cyclodiphosphate + 2 Reduced ferredoxin -> 2 Oxidized ferredoxin + H2O + Hmbpp c  (cytosol)
   Genes: k141_43_399

2. HMEDR
   2 H+ + Hmbpp c + NADH -> H2O + Isopentenyl diphosphate + NAD+  (cytosol)

3. Decaprenyl synthase (DPPS), EC 2.5.1.91
   Farnesyl diphosphate + 7 Isopentenyl diphosphate -> All trans Decaprenyl diphosphate + 7 Diphosphate  (cytosol)
   Genes: k141_43_395

4. Undecaprenyl-diphosphate synthase (UDPDPS)
   All trans Decaprenyl diphosphate + Isopentenyl diphosphate + H+ -> Diphosphate + Undecaprenyl diphosphate  (cytosol)
   Genes: k141_43_395

5. IPDPUDCT
   Geranylgeranyl diphosphate + 7 Isopentenyl diphosphate + H+ -> 7 Diphosphate + Undecaprenyl diphosphate  (cytosol)
   Genes: k141_43_395

6. 2C-methyl-D-erythritol 2,4 cyclodiphosphate dehydratase (MECDPDH)
   2-C-methyl-D-erythritol 2,4-cyclodiphosphate + H+ -> 1-hydroxy-2-methyl-2-(E)-butenyl 4-diphosphate + H2O  (cytosol)
   Genes: k141_43_399